Pentose and glucuronate interconversions - Staphylococcus aureus subsp. aureus CN1 (CA-MRSA)
KEGG pathway saun00040
Organism: Staphylococcus aureus subsp. aureus CN1 (CA-MRSA) (Prokaryotes > Bacteria > Bacilli > Staphylococcus)
Genes are placed on KEGG's reference pathway by orthology. The organism may not use every step.
Class: Metabolism > Carbohydrate metabolism

Reactions:
* Xylitol <=> D-Xylulose. Xylitol + NAD+ <=> D-Xylulose + NADH + H+ (R01896, EC 1.1.1.14). Catalysed by L-iditol 2-dehydrogenase: SAKOR_00225, SAKOR_00227.
* D-Glucose 1-phosphate => UDP-glucose. UTP + D-Glucose 1-phosphate <=> Diphosphate + UDP-glucose (R00289, EC 2.7.7.9). Catalysed by UTP--glucose-1-phosphate uridylyltransferase: SAKOR_02487.
* D-Ribulose 5-phosphate <=> D-Xylulose 5-phosphate (R01529, EC 5.1.3.1). Catalysed by ribulose-phosphate 3-epimerase: SAKOR_01149.
* D-Ribitol 5-phosphate <=> D-Ribulose 5-phosphate. D-Ribitol 5-phosphate + NADP+ <=> D-Ribulose 5-phosphate + NADPH + H+ (R01525, EC 1.1.1.405). Catalysed by ribitol-5-phosphate 2-dehydrogenase (NADP+): SAKOR_00229, SAKOR_00235.
* D-Ribulose <=> D-Ribulose 5-phosphate. ATP + D-Ribulose <=> ADP + D-Ribulose 5-phosphate (R01526, EC 2.7.1.16). Catalysed by L-ribulokinase: SAKOR_00538.
* L-Ribulose <=> L-Ribulose 5-phosphate. ATP + L-Ribulose <=> ADP + L-Ribulose 5-phosphate (R02439, EC 2.7.1.16). Catalysed by L-ribulokinase: SAKOR_00538.
* D-Ribitol 5-phosphate <=> CDP-ribitol. CTP + D-Ribitol 5-phosphate <=> Diphosphate + CDP-ribitol (R02921, EC 2.7.7.40). Catalysed by D-ribitol-5-phosphate cytidylyltransferase: SAKOR_00228, SAKOR_00234.
